output_orthofinder_from_UTI89 (PaulineGHG/aucomana): lipid IVA biosynthesis
Organism: an organism or community that the file does not name
5 reactions and 5 genes.

reaction | equation | compartment | EC | gene rule | PMID
LIPIDXSYNTHESIS-RXN: UDP-2,3-diacylglucosamine hydrolase | H2O + UDP-2-N,3-O-bis[(3R)-3-hydroxytetradecanoyl]-α-D-glucosamine → 2 H+ + lipid X (E. coli) + UMP | cytosol | - | SF0455 | -
LIPIDADISACCHARIDESYNTH-RXN: lipid-A-disaccharide synthase | lipid X (E. coli) + UDP-2-N,3-O-bis[(3R)-3-hydroxytetradecanoyl]-α-D-glucosamine → H+ + lipid A disaccharide (E. coli) + UDP | cytosol | - | SF0172 | -
TETRAACYLDISACC4KIN-RXN: tetraacyldisaccharide 4'-kinase | lipid A disaccharide (E. coli) + ATP → H+ + lipid IVA (E. coli) + ADP | cytosol | - | SF0911 | -
UDPNACETYLGLUCOSAMACYLTRANS-RXN: UDP-N-acetylglucosamine acetyltransferase | UDP-N-acetyl-α-D-glucosamine + a (3R)-3-hydroxytetradecanoyl-[acp] → UDP-3-O-[(3R)-3-hydroxymyristoyl]-N-acetyl-α-D-glucosamine + a soluble [acyl-carrier protein] | cytosol | - | SF0171 | -
UDPACYLGLCNACDEACETYL-RXN: UDP-3-O-[3-hydroxymyristoyl] N-acetylglucosamine deacetylase | UDP-3-O-[(3R)-3-hydroxymyristoyl]-N-acetyl-α-D-glucosamine + H2O → UDP-3-O-(3-hydroxymyristoyl)-α-D-glucosamine + acetate | cytosol | - | SF0093 | -

Genes: SF0172, SF0455, SF0911, SF0093, SF0171